One subsystem of Aquifex aeolicus VF5 SEED model (Fxe/biomodels), a genome-scale metabolic model of Aquifex aeolicus VF5: 10 reactions and 11 genes.

- H2O + L-Glutamine + PRPP -> PPi + L-Glutamate + 5-Phosphoribosylamine in the cytosol. 5-Phosphoribosylamine:pyrophosphate phosphoribosyltransferase (EC 2.4.2.14), encoded by peg.815.
- ATP + Glycine + 5-Phosphoribosylamine -> ADP + Phosphate + H+ + GAR in the cytosol. 5-Phospho-D-ribosylamine:glycine ligase (ADP-forming) (EC 6.3.4.13), encoded by peg.525.
- 10-Formyltetrahydrofolate + GAR <-> H+ + Tetrahydrofolate + N-Formyl-GAR in the cytosol. 10-Formyltetrahydrofolate:5'-phosphoribosylglycinamide (EC 2.1.2.2), encoded by peg.599.
- 10-Formyltetrahydrofolate + AICAR <-> Tetrahydrofolate + FAICAR in the cytosol. 10-Formyltetrahydrofolate:5'-phosphoribosyl-5-amino-4- (EC 2.1.2.3), encoded by peg.1359.
- H2O + IMP <-> FAICAR in the cytosol. IMP 1,2-hydrolase (cyclizing) (EC 3.5.4.10), encoded by peg.1359.
- H2O + ATP + L-Glutamine + N-Formyl-GAR -> ADP + Phosphate + L-Glutamate + H+ + 5'-Phosphoribosylformylglycinamidine in the cytosol. 5'-Phosphoribosylformylglycinamide:L-glutamine amido-ligase (EC 6.3.5.3), encoded by peg.1273 and peg.652 and peg.768.
- ATP + 5'-Phosphoribosylformylglycinamidine <-> ADP + Phosphate + H+ + AIR in the cytosol. 2-(Formamido)-N1-(5-phosphoribosyl)acetamidine cyclo-ligase (EC 6.3.3.1), encoded by peg.544.
- H+ + 5-phosphoribosyl-5-carboxyaminoimidazole <-> 5'-Phosphoribosyl-4-carboxy-5-aminoimidazole in the cytosol. 5-carboxyamino-1-(5-phospho-D-ribosyl)imidazole carboxymutase (EC 5.4.99.18), encoded by peg.818.
- ATP + L-Aspartate + 5'-Phosphoribosyl-4-carboxy-5-aminoimidazole -> ADP + Phosphate + 2 H+ + SAICAR in the cytosol. 1-(5-Phosphoribosyl)-5-amino-4-carboxyimidazole:L-aspartate ligase (EC 6.3.2.6), encoded by peg.1465.
- SAICAR <-> Fumarate + AICAR in the cytosol. 1-(5'-Phosphoribosyl)-5-amino-4-(N-succinocarboxamide)-imidazole (EC 4.3.2.2), encoded by peg.431.

Subsystem: De Novo Purine Biosynthesis